One subsystem of Latilactobacillus_curvatus_ELA204092_testmultiplegenomes (TheMEMOLab/SalmonMicrobialGenomeAtlas_SMGA), a genome-scale metabolic model of Latilactobacillus curvatus: 4 reactions and 4 genes.

1. GTP diphosphokinase, EC 2.7.6.5
   ATP + GTP -> AMP + Guanosine 3-diphosphate 5-triphosphate + proton  (cytosol)
   Genes: Latilactobacillus_curvatus_ELA204092__testmultiplegenomes.RAST.CDS.1551 or Latilactobacillus_curvatus_ELA204092__testmultiplegenomes.RAST.CDS.98

2. Riboflavin Kinase, EC 2.7.1.26
   ATP + Riboflavin -> ADP + FMN + proton  (cytosol)
   Genes: Latilactobacillus_curvatus_ELA204092__testmultiplegenomes.RAST.CDS.1835

3. FMN Adenylyltransferase, EC 2.7.7.2
   ATP + FMN + proton -> Flavin adenine dinucleotide oxidized + Diphosphate  (cytosol)
   Genes: Latilactobacillus_curvatus_ELA204092__testmultiplegenomes.RAST.CDS.1835

4. FMN reductase, EC 1.5.1.-, 1.5.1.38, 1.5.1.39
   FMN + proton + Nicotinamide adenine dinucleotide phosphate - reduced -> Reduced FMN + Nicotinamide adenine dinucleotide phosphate  (cytosol)
   Genes: Latilactobacillus_curvatus_ELA204092__testmultiplegenomes.RAST.CDS.791

Subsystem: Vitamin B2 metabolism